One subsystem of AGORA2 Escherichia coli KTE167, a genome-scale metabolic model of Escherichia coli KTE167, version 2.01: 15 reactions and 23 genes.

reaction | equation | compartment | EC | gene rule | PMID
S-Alkyl-L-cysteine S-oxide alkyl-sulfenate-lyase | S-Alkyl-L-cysteine S-oxide <=> 2-aminoacrylic acid + Alkyl sulfenate | cytosol | - | WKM_RS09105 or WP_001314161.1 | -
Adenosine phosphosulfate reductase (Menaquinol) | Menaquinol 8 + Phosphoadenosine phosphosulfate => 2 H+ + Menaquinone 8 + adenosine 3,5-bismonophosphate(4-) + Sulfite | cytosol | 1.8.4.8 | 1169398.3.2695_12.peg | -
3-Phosphoadenylylsulfate:triglucosyl-1-O-alkyl-2-O-acylglycerol 6-sulfotransferase | alpha-D-Glucosyl-1,6-alpha-D-glucosyl-1,6-alpha-D-glucosyl-1,3-1-O- alkyl-2-O-acylglycerol + Phosphoadenosine phosphosulfate <=> 6-Sulfo-alpha-D-glucosyl-1,6-alpha-D-glucosyl-1,6-alpha-D-glucosyl- 1,3-1-O-alkyl-2-O-acylglycerol + H+ + adenosine 3,5-bismonophosphate(4-) | cytosol | - | WP_000459865.1 | -
sulfite reductase (NADPH2) | 5 H+ + 3 NADPH + Sulfite => 3 H2O + Hydrogen sulfide + 3 NADP+ | cytosol | 1.8.1.2 | 1169398.3.2696_14.peg or 1169398.3.2697_15.peg | -
Thiosulfate thiol sulfurtransferase | 2 Reduced glutathione + thiosulfate(2-) <=> Oxidized glutathione + Hydrogen sulfide + Sulfite | cytosol | - | WP_000144571.1 | -
Thiosulfate Sulfurtransferase | hydrogen cyanide + thiosulfate(2-) <=> H+ + Sulfite + thiocyanate | cytosol | 2.8.1.1 | WKM_RS06945 | -
thiol-containing-reductant:hydroperoxide oxidoreductase | 2 Aryl thiol + Hydroperoxide <=> H2O + alcohol + Oxidized thiol-containing reductant (R-S-S-R) | cytosol | - | WP_001068682.1 or WP_000152307.1 | -
2-mercaptoethanesulfonate,acetoacetate:NADP+ oxidoreductase | Acetoacetate + Coenzyme M + NADP+ <=> CO2 + NADPH + 2-(2-Oxopropylthio)ethanesulfonate | cytosol | - | WP_000537432.1 | -
S-Methyl-3-phospho-1-thio-D-glycerate phosphohydrolase | H2O + S-Methyl-3-phospho-1-thio-D-glycerate <=> H+ + S-Methyl-1-thio-D-glycerate + phosphate | cytosol | - | WKM_RS07145 or WP_001031712.1 | -
Sulfoacetaldehyde acetyltransferase | phosphate + Sulfoacetaldehyde => Acetyl phosphate + H+ + Sulfite | cytosol | 2.3.3.15 | WKM_RS00605 or WP_001285915.1 | -
Sulfate adenyltransferase | ATP + GTP + H2O + sulfate => 5-adenylyl sulfate(2-) + GDP + phosphate + Diphosphate | cytosol | 2.7.7.4 | WKM_RS10475 and (WKM_RS10470 or WP_000372397.1) | -
Taurine dioxygenase | 2-Oxoglutarate + O2 + Taurine => Aminoacetaldehyde + CO2 + H+ + Sulfite + Succinate | cytosol | 1.14.11.17 | WKM_RS22590 | -
FMN-dependent monooxygenase taurine | Reduced FMN + O2 + Taurine => Aminoacetaldehyde + FMN + H2O + H+ + Sulfite | cytosol | - | WKM_RS19715 or WP_000055976.1 | -
AMP,sulfite:thioredoxin-disulfide oxidoreductase(adenosine-5-phosphosulfate-forming) | H2O + Phosphoadenosine phosphosulfate + Reduced thioredoxin => AMP + 2 H+ + phosphate + Sulfite + Oxidized thioredoxin | cytosol | 1.8.4.10 | WKM_RS10455 and unknown gene | -
Thioredoxin reductase (EC 1.8.1.9) | H+ + NADPH + Oxidized thioredoxin <=> NADP+ + Reduced thioredoxin | cytosol | 1.8.1.9 | WKM_RS19930 | -

Subsystem: Sulfur metabolism